Toluene degradation in Bifidobacterium dentium
Subsystem of 1689.18 (emmamglass/PATHGENN), a genome-scale metabolic model of Bifidobacterium dentium. It holds 3 reactions and 1 gene.
The model file names no subsystems; reactions are grouped by the subsystem or pathway that their identifiers have in BiGG, VMH, KEGG or MetaCyc, so a group may be only a fragment of its pathway.
Identifiers like llu:AKJ09_01258 are KEGG genes, often of other species, which seem to stand in for this genome's matching genes.

1. Dienelactone Hydrolase, EC 3.1.1.45
   2-Chloro-5-methyl-cis-dienelactone + H2O ⇌ 2-Chloro-5-methylmaleylacetate + H+  (cytosol)
   Genes: llu:AKJ09_01258

2. Dienelactone Hydrolase, EC 3.1.1.45
   3-Chloro-2-methylmaleylacetate + H+ → 3-Chloro-2-methyldienelactone + H2O  (cytosol)
   Genes: llu:AKJ09_01258

3. 4-Hydroxybenzaldehyde:NADP+ oxidoreductase, EC 1.2.1.7
   p-Hydroxybenzaldehyde + H2O + NADP → 4-Hydroxybenzoate + NADPH + 2 H+  (cytosol)